Reactions with no subsystem in Catabacter hongkongensis HKU16
Subsystem of EMBL GEMs Catabacter hongkongensis HKU16, a genome-scale metabolic model of Catabacter hongkongensis HKU16. It holds 17 reactions and 14 genes.

reaction | equation | compartment | EC | gene rule | PMID
ALCD3: Alcohol dehydrogenase (propanol) | NAD+ + 1-Propanol <=> H+ + NADH + Propanal | cytosol | 1.1.1.202 | WP_052740538.1 | -
ALCD4y: Alcohol dehydrogenase (butanol) NADP depnedent | NADP+ + Butanol => Butanal + H+ + NADPH | cytosol | 1.1.1, 1.1.1.-, 1.1.1.1 | WP_046442223.1 | -
GTHPe_1: Glutathione peroxidase | Oxidized glutathione + 2 H2O <=> 2 Reduced glutathione + Hydrogen peroxide | extracellular space | - | WP_046443075.1 | -
HACD1_2: 3 hydroxyacyl CoA dehydrogenase  acetoacetyl CoA | Acetoacetyl-CoA + H+ + NADH <=> NAD+ + S 3 Hydroxybutyryl CoA | cytosol | - | WP_046443989.1 | -
ECOAH1_2: 3 hydroxyacyl CoA dehydratase  3 hydroxybutanoyl CoA | S 3 Hydroxybutyryl CoA <=> Crotonoyl-CoA + H2O | cytosol | - | - | -
ICH: IMP cyclohydrolase | 5-Formamido-1-(5-phospho-D-ribosyl)imidazole-4-carboxamide => H2O + IMP | cytosol | 3.5.4.10 | WP_046443045.1 | -
KARA1i: Acetohydroxy acid isomeroreductase | (S)-2-Acetolactate + H+ + NADPH => (R)-2,3-Dihydroxy-3-methylbutanoate + NADP+ | cytosol | 1.1.1.86 | WP_082103506.1 | -
NCTPPRT: Nicotinate phosphoribosyltransferase | Nicotinate D-ribonucleotide + Diphosphate <=> H+ + Nicotinate + 5-Phospho-alpha-D-ribose 1-diphosphate | cytosol | - | WP_046444390.1 | -
NOX: NADH oxidase | H+ + NADH + O2 => Hydrogen peroxide + NAD+ | cytosol | 1.6.3.3 | WP_046441980.1 and WP_046441981.1 | -
PGK_1: Phosphoglycerate kinase | 3-Phospho-D-glyceroyl phosphate + ADP <=> 3-Phospho-D-glycerate + ATP | cytosol | - | WP_046442807.1 | -
SCYSSL_1: SCYSSL | 2 Reduced glutathione + S-Sulfo-L-cysteine <=> L-Cysteine + Oxidized glutathione + H+ + Sulfite | cytosol | - | - | -
Growth: Biomass reaction | 0.000215957 10-Formyltetrahydrofolate + 0.497466 L-Alanine + 0.000215957 S-Adenosyl-L-methionine + 0.286451 L-Arginine + 0.233442 L-Asparagine + 0.233442 L-Aspartate + 52.4155 ATP + 0.00504062 Calcium + 0.00504062 Chloride + 0.000557809 CoA + 9.68419e-05 Co2+ + 0.129292 CTP + 0.000686609 Cu2+ + 0.0886878 L-Cysteine + 0.0253397 DATP + 0.0261638 DCTP + 0.0261638 DGTP + 0.0253397 DTTP + 0.000215957 FAD + 0.00650293 Fe2+ + 0.00756142 Fe3+ + 0.254849 L-Glutamine + 0.254849 L-Glutamate + 0.59329 Glycine + 0.208303 GTP + 47.0666 H2O + 0.0917461 L-Histidine + 0.281354 L-Isoleucine + 0.189029 Potassium + 0.436303 L-Leucine + 0.332324 L-Lysine + 0.148832 L-Methionine + 0.00840103 Magnesium + 0.000215957 5,10-Methylenetetrahydrofolate + 0.000669178 Mn2+ + 9.68419e-05 Menaquinol 8 + 0.00177318 NAD+ + 0.000432883 NADP+ + 0.179414 L-Phenylalanine + 0.214074 L-Proline + 0.000215957 Pyridoxal 5'-phosphate + 0.000215957 Riboflavin + 0.208977 L-Serine + 0.004201 Sulfate + 0.000215957 5,6,7,8-Tetrahydrofolate + 0.000215957 Thiamine diphosphate + 0.245675 L-Threonine + 0.0550478 L-Tryptophan + 0.133541 L-Tyrosine + 0.0968419 Undecaprenyl-diphospho-N-acetylmuramoyl-(N-acetylglucosamine)-L-ala-D-glu-meso-2,6-diaminopimeloyl-D-ala-D-ala + 0.139553 UTP + 0.409798 L-Valine + 0.000330231 Zinc => 52.2462 ADP + 52.2462 H+ + 52.242 Phosphate + 0.749462 Diphosphate | cytosol | - | - | -
CPPPGOAN2_1: Oxygen Independent coproporphyrinogen-III oxidase | 2 S-Adenosyl-L-methionine + Coproporphyrinogen III + 2 NADPH + 2 Ferredoxin (oxidized form 4:2) => 2 CO2 + 2 5'-Deoxyadenosine + 2 H+ + 2 L-Methionine + 2 NADP+ + Protoporphyrinogen IX + 2 Ferredoxin (reduced form 4:2) | cytosol | - | WP_046443752.1 | -
FRNDPR2r_1: Ferredoxin : nadp reductase | H+ + NADH + 2 NADP+ + Ferredoxin (reduced form 4:2) => NAD+ + 2 NADPH + Ferredoxin (oxidized form 4:2) | cytosol | - | WP_046442784.1 | -
POR_2: Pyruvate synthase | CoA + Pyruvate + Ferredoxin (oxidized form 4:2) <=> Acetyl-CoA + CO2 + H+ + Ferredoxin (reduced form 4:2) | cytosol | - | WP_046443214.1 | -
CYSTAi: Cysteine transaminase irreversible | L-Glutamate + Mercaptopyruvate => 2-Oxoglutarate + L-Cysteine | cytosol | 2.6.1.3 | - | -
DAPNH4T: LL-diaminopimelate aminotransferase | LL-2,6-Diaminoheptanedioate + 2-Oxoglutarate => L-Glutamate + H+ + H2O + 2,3,4,5-Tetrahydrodipicolinate | cytosol | 2.6.1.83 | WP_046444008.1 | -

Genes: WP_052740538.1, WP_046442223.1, WP_046443752.1, WP_046444008.1, WP_046442784.1, WP_046443075.1, WP_046443989.1, WP_046443045.1, WP_082103506.1, WP_046444390.1, WP_046441980.1, WP_046441981.1, WP_046442807.1, WP_046443214.1